# Biosynthesis of nucleotide sugars - Dehalococcoides mccartyi VS
KEGG pathway dev01250
Organism: Dehalococcoides mccartyi VS (Prokaryotes > Bacteria > Chloroflexota > Dehalococcoides)
The steps and any description are KEGG's general ones. This genome's genes are matched to them by orthology.
Class: Pathway map

UDP-GlcNAc biosynthesis, prokaryotes, Fru-6P => UDP-GlcNAc (module M00909, complete in this genome):
Step 1: D-Fructose 6-phosphate => D-Glucosamine 6-phosphate. L-Glutamine + D-Fructose 6-phosphate <=> L-Glutamate + D-Glucosamine 6-phosphate (R00768, EC 2.6.1.16). Catalysed by glutamine---fructose-6-phosphate transaminase (isomerizing): glmS (DhcVS_472).
Step 2: D-Glucosamine 6-phosphate => alpha-D-Glucosamine 1-phosphate. alpha-D-Glucosamine 1-phosphate <=> D-Glucosamine 6-phosphate (R02060, EC 5.4.2.10). Catalysed by phosphoglucosamine mutase: manB2 (DhcVS_469).
Step 3: alpha-D-Glucosamine 1-phosphate => N-Acetyl-alpha-D-glucosamine 1-phosphate. Acetyl-CoA + alpha-D-Glucosamine 1-phosphate <=> CoA + N-Acetyl-alpha-D-glucosamine 1-phosphate (R05332, EC 2.3.1.157). Catalysed by bifunctional UDP-N-acetylglucosamine pyrophosphorylase / glucosamine-1-phosphate N-acetyltransferase: DhcVS_470.
Step 4: N-Acetyl-alpha-D-glucosamine 1-phosphate => UDP-N-acetyl-alpha-D-glucosamine. UTP + N-Acetyl-alpha-D-glucosamine 1-phosphate <=> Diphosphate + UDP-N-acetyl-alpha-D-glucosamine (R00416, EC 2.7.7.23). Catalysed by bifunctional UDP-N-acetylglucosamine pyrophosphorylase / glucosamine-1-phosphate N-acetyltransferase: DhcVS_470.

GDP-Man biosynthesis, Fru-6P => GDP-Man (module M01000, complete in this genome):
Step 1: D-Fructose 6-phosphate <=> D-Mannose 6-phosphate. D-Mannose 6-phosphate <=> D-Fructose 6-phosphate (R00772, EC 5.3.1.8). Catalysed by glucose/mannose-6-phosphate isomerase: pgi (DhcVS_450).
Step 2: D-Mannose 6-phosphate <=> D-Mannose 1-phosphate (R01818, EC 5.4.2.8). Catalysed by phosphomannomutase: manB1 (DhcVS_451).
Step 3: D-Mannose 1-phosphate => GDP-mannose. GTP + D-Mannose 1-phosphate <=> Diphosphate + GDP-mannose (R00885, EC 2.7.7.13). Catalysed by mannose-1-phosphate guanylyltransferase: DhcVS_991.

UDP-GalNAc biosynthesis, Fru-6P => UDP-GalNAc (module M01002, partly present):
Step 1: D-Fructose 6-phosphate => D-Glucosamine 6-phosphate. Reaction R00768 (glmS), as in step 1 of module M00909.
Step 2: D-Glucosamine 6-phosphate <=> D-Galactosamine 6-phosphate. Reaction R12220. No gene is listed for this step.
Step 3: D-Galactosamine 6-phosphate => alpha-D-Galactosamine 1-phosphate. Reaction R12221. No gene is listed for this step.
Step 4: alpha-D-Galactosamine 1-phosphate => N-Acetyl-alpha-D-galactosamine 1-phosphate. Acetyl-CoA + alpha-D-Galactosamine 1-phosphate <=> CoA + N-Acetyl-alpha-D-galactosamine 1-phosphate (R12242, EC 2.3.1.276). Catalysed by UDP-N-acetylglucosamine diphosphorylase / glucose-1-phosphate thymidylyltransferase / UDP-N-acetylgalactosamine diphosphorylase / glucosamine-1-phosphate N-acetyltransferase / galactosamine-1-phosphate N-acetyltransferase: DhcVS_470.
Step 5: N-Acetyl-alpha-D-galactosamine 1-phosphate => UDP-N-acetyl-D-galactosamine. UTP + N-Acetyl-alpha-D-galactosamine 1-phosphate <=> Diphosphate + UDP-N-acetyl-D-galactosamine (R10183, EC 2.7.7.83). Catalysed by UDP-N-acetylglucosamine diphosphorylase / glucose-1-phosphate thymidylyltransferase / UDP-N-acetylgalactosamine diphosphorylase / glucosamine-1-phosphate N-acetyltransferase / galactosamine-1-phosphate N-acetyltransferase: DhcVS_470.

Further reactions:
- D-Glucose 1-phosphate => dTDP-glucose. dTTP + D-Glucose 1-phosphate <=> Diphosphate + dTDP-glucose (R02328, EC 2.7.7.24). Catalysed by glucose-1-phosphate thymidylyltransferase: DhcVS_471; UDP-N-acetylglucosamine diphosphorylase / glucose-1-phosphate thymidylyltransferase / UDP-N-acetylgalactosamine diphosphorylase / glucosamine-1-phosphate N-acetyltransferase / galactosamine-1-phosphate N-acetyltransferase: DhcVS_470.
- alpha-D-Glucose => alpha-D-Glucose 6-phosphate. ATP + alpha-D-Glucose <=> ADP + alpha-D-Glucose 6-phosphate (R01786, EC 2.7.1.2). Catalysed by glucokinase: nagC (DhcVS_49).
- alpha-D-Glucose 6-phosphate <=> D-Fructose 6-phosphate (R13199, EC 5.3.1.9). Catalysed by glucose/mannose-6-phosphate isomerase: pgi.

Modules complete in this genome:
- UDP-GlcNAc biosynthesis, prokaryotes, Fru-6P => UDP-GlcNAc (M00909)
- GDP-Man biosynthesis, Fru-6P => GDP-Man (M01000)
